One subsystem of Path2Models BMID000000140569, a genome-scale metabolic model of Synechococcus sp. (strain CC9605): 1 reaction and 2 genes.
The model assigns no subsystems; reactions are grouped by the KEGG pathway of their KEGG reaction, so a group may be only a fragment of its pathway. Arrows are two-way because the pipeline did not curate directions.

reaction | equation | compartment | EC | gene rule | PMID
L-tyrosine:2-oxoglutarate aminotransferase | 2-oxoglutarate + L-tyrosine zwitterion ⇌ 3-(4-hydroxyphenyl)pyruvate + L-glutamate | intracellular | 2.6.1.1, 2.6.1.5, 2.6.1.57, 2.6.1.9 | Syncc9605_1295 or Syncc9605_2450 | -

Genes: Syncc9605_1295, Syncc9605_2450

Subsystem: Novobiocin biosynthesis